(S)-lactate fermentation to propanoate, acetate and hydrogen in Ectocarpus
Subsystem of phaeogem Ectocarpus sp2 MALE, a genome-scale metabolic model of Ectocarpus. It holds 8 reactions and 19 genes.

1. ATP:acetate phosphotransferase
   ATP + acetate ⇌ ADP + acetyl phosphate  (cytosol)
   Genes: Ecto_sp2_M_contig340_8876_1

2. Acetyl-CoA:orthophosphate acetyltransferase
   phosphate + acetyl-CoA ⇌ acetyl phosphate + CoA  (cytosol)
   Genes: (Ecto_sp2_M_contig1021_190_1) or (Ecto_sp2_M_contig4603_10803_1)

3. (S)-Malate hydro-lyase
   (S)-malate ⇌ fumarate + H2O  (cytosol)
   Genes: (Ecto_sp2_M_contig7196_14202_1) or (Ecto_sp2_M_contig680_13780_1) or (Ecto_sp2_M_contig8322_15314_1) or (Ecto_sp2_M_contig2545_7079_1)

4. FRD
   a menaquinol + fumarate ⇌ a menaquinone + succinate  (cytosol)
   Genes: (Ecto_sp2_M_contig9335_16264_1) or (Ecto_sp2_M_contig2917_7918_1) or (Ecto_sp2_M_contig386_9688_1)

5. (S)-malate:NAD+ oxidoreductase
   (S)-malate + NAD+ ⇌ oxaloacetate + NADH + H+  (cytosol)
   Genes: (Ecto_sp2_M_contig5349_11898_1) or (Ecto_sp2_M_contig249_6922_1) or (Ecto_sp2_M_contig852_15530_1) or (Ecto_sp2_M_contig2484_6907_1) or (Ecto_sp2_M_contig930_16236_1) or (Ecto_sp2_M_contig2484_6907_1 and Ecto_sp2_M_contig930_16236_1)

6. (R)-2-Methyl-3-oxopropanoyl-CoA CoA-carbonylmutase
   (R)-methylmalonyl-CoA ⇌ succinyl-CoA  (cytosol)
   Genes: Ecto_sp2_M_contig9802_16687_1

7. Pyruvate:carbon-dioxide ligase (ADP-forming)
   pyruvate + hydrogencarbonate + ATP → H+ + oxaloacetate + ADP + phosphate  (cytosol)
   Genes: (Ecto_sp2_M_contig9609_16511_1) or (Ecto_sp2_M_contig11713_1298_1)

8. (S)-2-Methyl-3-oxopropanoyl-CoA carboxy-lyase
   (S)-methylmalonyl-CoA [cytosol] + H+ [extracellular] + Na+ [cytosol] → CO2 [cytosol] + propanoyl-CoA [cytosol] + Na+ [extracellular]
   Genes: Ecto_sp2_M_contig5483_12079_1

Genes: Ecto_sp2_M_contig340_8876_1, Ecto_sp2_M_contig7196_14202_1, Ecto_sp2_M_contig680_13780_1, Ecto_sp2_M_contig8322_15314_1, Ecto_sp2_M_contig2545_7079_1, Ecto_sp2_M_contig5349_11898_1, Ecto_sp2_M_contig249_6922_1, Ecto_sp2_M_contig852_15530_1, Ecto_sp2_M_contig2484_6907_1, Ecto_sp2_M_contig930_16236_1, Ecto_sp2_M_contig9802_16687_1, Ecto_sp2_M_contig1021_190_1, Ecto_sp2_M_contig4603_10803_1, Ecto_sp2_M_contig9609_16511_1, Ecto_sp2_M_contig11713_1298_1, Ecto_sp2_M_contig9335_16264_1, Ecto_sp2_M_contig2917_7918_1, Ecto_sp2_M_contig386_9688_1, Ecto_sp2_M_contig5483_12079_1